iML1515_NMN_GAPN_anaerobic (SystemsBioinformatics/CatProductsAnalysis), a genome-scale metabolic model of Escherichia coli str. K-12 substr. MG1655: subsystems with one or two reactions
The model file names no subsystems; reactions are grouped by the subsystem or pathway that their identifiers have in BiGG, VMH, KEGG or MetaCyc, so a group may be only a fragment of its pathway.

Riboflavin metabolism
- FMN + H2O -> Phosphate + Riboflavin in the cytosol. Acid phosphatase (FMN) (EC 3.1.3.102, 3.1.3.2), encoded by yigB or cof or ybjI.

Butanoate metabolism
- CO2 + H2O <-> H+ + Bicarbonate in the cytosol. HCO3 equilibration reaction (EC 4.2.1.1), encoded by can or cynT.

Nucleotides and nucleic acids
- 2 H2O + O2 + Urate -> Allantoin + CO2 + Hydrogen peroxide in the cytosol. Uricase (EC 1.7.3.3), no gene assigned.

Glycine, serine and threonine metabolism
- Betaine aldehyde + H2O + Nicotinamide adenine dinucleotide -> Glycine betaine + 2 H+ + Nicotinamide adenine dinucleotide - reduced in the cytosol. Betaine-aldehyde dehydrogenase (EC 1.2.1.8), encoded by betB.

Alternate Carbon and Nitrogen source, Amines and Polyamines Metabolism
- Betaine aldehyde + H2O + Nicotinamide adenine dinucleotide phosphate -> Glycine betaine + 2 H+ + Nicotinamide adenine dinucleotide phosphate - reduced in the cytosol. Betaine-aldehyde dehydrogenase (EC 1.2.1.8), encoded by betB.

Sulfite metabolism
- Hydrogen cyanide + Thiosulfate -> H+ + Sulfite + Thiocyanate in the cytosol. Cyanide sulfurtransferase (EC 2.8.1.1), encoded by glpE or ygaP or sseA.

ROS Detoxification
- 2 H+ + 2 Superoxide anion -> Hydrogen peroxide + O2 in the cytosol. Superoxide dismutase (EC 1.15.1.1), encoded by sodA or sodB.
- 2 Hydrogen peroxide -> 2 H2O + O2 in the cytosol. Catalase (EC 1.11.1.21, 1.11.1.6), encoded by katE or katG.

superoxide radicals degradation
- 2 H+ + 2 Superoxide anion -> Hydrogen peroxide + O2 in the periplasm. Superoxide dismutase (EC 1.15.1.1), encoded by sodC.

Other Amino Acid Metabolism
- Choline + Nicotinamide adenine dinucleotide -> Betaine aldehyde + H+ + Nicotinamide adenine dinucleotide - reduced in the cytosol. Choline dehydrogenase (EC 1.1.1.1), encoded by betA.

Alternate Carbon
- Trans-Aconitate + S-Adenosyl-L-methionine -> E-3-carboxy-2-pentenedioate 6-methyl ester + S-Adenosyl-L-homocysteine in the cytosol. Trans-aconitate methyltransferase (EC 2.1.1.144), encoded by tam.
- Trans-Aconitate <-> Cis-Aconitate in the cytosol. Aconitate isomerase (spontaneous) (EC 5.3.3.7), spontaneous (no gene).

Selenoamino acid metabolism
- ATP + H2O + Selenide -> AMP + Phosphate + Selenophosphate in the cytosol. Selenophosphate synthase (EC 2.7.9.3), encoded by selD.

Cofactor and Prosthetic Group Metabolism
- Hydrogen peroxide + Reduced thioredoxin -> 2 H2O + Oxidized thioredoxin in the cytosol. Hydrogen peroxide reductase (thioredoxin) (EC 1.11.1.15, 1.11.1.16), encoded by (trxA and bcp) or btuE or (trxC and bcp).

Iron uptake and metabolism
- 2 Flavodoxin semi oxidized + Nicotinamide adenine dinucleotide phosphate - reduced -> 2 Flavodoxin reduced + H+ + Nicotinamide adenine dinucleotide phosphate in the cytosol. Flavodoxin reductase (NADPH), encoded by (fpr and fldB) or (fpr and fldA).

Benzoate degradation
- Coenzyme A + 3-Oxoadipyl-CoA -> Acetyl-CoA + Succinyl-CoA in the cytosol. 3-oxoadipyl-CoA thiolase (EC 2.3.1.16, 2.3.1.174), encoded by paaJ.

Glutathione metabolism
- 2 Reduced glutathione + Hydrogen peroxide -> Oxidized glutathione + 2 H2O in the cytosol. Glutathione peridoxase (EC 1.11.1.9), encoded by btuE.